Path2Models BMID000000142769: Taurine and hypotaurine metabolism
Organism: Sulfolobus acidocaldarius Ron12/I
3 reactions and 4 genes.
The model assigns no subsystems; reactions are grouped by the KEGG pathway of their KEGG reaction, so a group may be only a fragment of its pathway. Arrows are two-way because the pipeline did not curate directions.

1. (5-L-glutamyl)-peptide:taurine 5-glutamyltransferase, EC 2.3.2.2
   taurine + (5-L-Glutamyl)-peptide <-> a peptide + 5-Glutamyl-taurine  (intracellular)
   Genes: SACRON12I_RS02070
   KEGG R01687

2. L-glutamate:NAD+ oxidoreductase (deaminating), EC 1.4.1.2, 1.4.1.3, 1.4.1.4
   H2O + NAD(+) + L-glutamate <-> H(+) + NADH(2-) + NH4(+) + 2-oxoglutarate  (intracellular)
   Genes: SACRON12I_RS00740 or SACRON12I_RS06835
   KEGG R00243

3. taurine:2-oxoglutarate aminotransferase, EC 2.6.1.55
   2-oxoglutarate + taurine <-> sulfoacetaldehyde + L-glutamate  (intracellular)
   Genes: SACRON12I_RS10335
   KEGG R01684